Citric Acid Cycle in Streptococcus parauberis KCTC 11537
Subsystem of EMBL GEMs Streptococcus parauberis KCTC 11537, a genome-scale metabolic model of Streptococcus parauberis KCTC 11537. It holds 4 reactions and 4 genes.
The model file names no subsystems; reactions are grouped by the subsystem or pathway that their identifiers have in BiGG, VMH, KEGG or MetaCyc, so a group may be only a fragment of its pathway.

1. Oxoglutarate dehydrogenase (dihydrolipoamide S-succinyltransferase) (AKGDb), EC 2.3.1.61
   CoA + S Succinyldihydrolipoamide → Succinyl-CoA + Dihydrolipoamide  (cytosol)
   Genes: WP_003107119.1

2. Citrate lyase (CITL), EC 4.1.3.6
   Citrate → Acetate + Oxaloacetate  (cytosol)
   Genes: WP_003104254.1 and WP_003106049.1 and WP_004347321.1

3. 2 oxoglutarate decarboxylase (OXGDC), EC 4.1.1.71
   2-Oxoglutarate + H+ → CO2 + Succinic semialdehyde  (cytosol)

4. Succinate dehydrogenase (SUCD1), EC 1.3.5.1
   FADH2 + Fumarate → FAD + Succinate  (cytosol)

Genes: WP_003107119.1, WP_003104254.1, WP_003106049.1, WP_004347321.1